Pseudomonas_E_iridis_S37_bc32_testmultiplegenomes (TheMEMOLab/SalmonMicrobialGenomeAtlas_SMGA), a genome-scale metabolic model of an organism or community that the file does not name: subsystems with one or two reactions
The model file names no subsystems; reactions are grouped by the subsystem or pathway that their identifiers have in BiGG, VMH, KEGG or MetaCyc, so a group may be only a fragment of its pathway.

(aminomethyl)phosphonate degradation
1. diphosphate phosphohydrolase, EC 3.6.1.1
   H2O + Diphosphate → H+ + 2 Phosphate  (cytosol)
   Genes: Pseudomonas_E_iridis_S37_bc32__testmultiplegenomes.RAST.CDS.5732

Tropane, piperidine and pyridine alkaloid biosynthesis
1. putrescine putrescine 4 aminobutyltransferase ammonia forming, EC 2.5.1.44
   2 Putrescine ⇌ Ammonium + Sym-Homospermidine  (cytosol)
   Genes: Pseudomonas_E_iridis_S37_bc32__testmultiplegenomes.RAST.CDS.782

iron reduction and absorption
1. Fe2 plus NAD plus oxidoreductase, EC 1.16.1.7
   H+ + 2 Fe2+ + NAD+ ⇌ 2 Iron (Fe3+) + NADH  (cytosol)
   Genes: unknown gene

pyruvate fermentation to acetate and lactate I
1. pyruvate NAD plus 2 oxidoreductase CoA acetylating, EC 1.2.1.-, 1.2.1.M10, 1.2.4.1
   Pyruvate + NAD+ + CoA → CO2 + NADH + Acetyl-CoA  (cytosol)
   Genes: Pseudomonas_E_iridis_S37_bc32__testmultiplegenomes.RAST.CDS.5011 or Pseudomonas_E_iridis_S37_bc32__testmultiplegenomes.RAST.CDS.4470 or Pseudomonas_E_iridis_S37_bc32__testmultiplegenomes.RAST.CDS.4471

Taurine and hypotaurine metabolism
1. acetyl CoA phosphate acetyltransferase, EC 2.3.1.8
   Phosphate + Acetyl-CoA ⇌ CoA + Acetyl phosphate  (cytosol)
   Genes: Pseudomonas_E_iridis_S37_bc32__testmultiplegenomes.RAST.CDS.4042

superoxide radicals degradation
1. superoxide superoxide oxidoreductase, EC 1.15.1.1
   O2 + Hydrogen peroxide → 2 H+ + 2 Superoxide anion  (cytosol)
   Genes: Pseudomonas_E_iridis_S37_bc32__testmultiplegenomes.RAST.CDS.4072 or Pseudomonas_E_iridis_S37_bc32__testmultiplegenomes.RAST.CDS.1471 or Pseudomonas_E_iridis_S37_bc32__testmultiplegenomes.RAST.CDS.459

D-Alanine metabolism
1. alanine racemase, EC 5.1.1.1
   L-Alanine ⇌ D-Alanine  (cytosol)
   Genes: Pseudomonas_E_iridis_S37_bc32__testmultiplegenomes.RAST.CDS.5163 or Pseudomonas_E_iridis_S37_bc32__testmultiplegenomes.RAST.CDS.2277
2. D alanine D alanine ligase ADP forming, EC 6.3.2.4
   ATP + 2 D-Alanine → H+ + ADP + Phosphate + D-Alanyl-D-alanine  (cytosol)
   Genes: Pseudomonas_E_iridis_S37_bc32__testmultiplegenomes.RAST.CDS.255

Carbon fixation pathways in prokaryotes
1. Succinate acceptor oxidoreductase, EC 1.3.99.1
   H+ + FAD + Succinate → Fumarate + FADH2  (cytosol)
   Genes: Pseudomonas_E_iridis_S37_bc32__testmultiplegenomes.RAST.CDS.3303 or Pseudomonas_E_iridis_S37_bc32__testmultiplegenomes.RAST.CDS.3304
2. propanoyl CoA NADP plus 2 oxidoreductase, EC 1.3.1.-, 1.3.1.84
   NADPH + Propenoyl-CoA ⇌ NADP+ + Propanoyl-CoA  (cytosol)
   Genes: Pseudomonas_E_iridis_S37_bc32__testmultiplegenomes.RAST.CDS.1851

Chloroalkane and chloroalkene degradation
1. Formaldehyde NAD plus oxidoreductase, EC 1.2.1.46
   H2O + NAD+ + Formaldehyde ⇌ 2 H+ + NADH + Formate  (cytosol)
   Genes: Pseudomonas_E_iridis_S37_bc32__testmultiplegenomes.RAST.CDS.5521

Phosphonate and phosphinate metabolism
1. 2 Aminoethylphosphonate pyruvate aminotransferase, EC 2.6.1.37
   Pyruvate + 2 Aminoethyl phosphonate ⇌ L-Alanine + ppaca  (cytosol)
   Genes: Pseudomonas_E_iridis_S37_bc32__testmultiplegenomes.RAST.CDS.1318
2. 2 Phosphonoacetaldehyde phosphonohydrolase, EC 3.11.1.1
   H2O + ppaca → H+ + Phosphate + Acetaldehyde  (cytosol)
   Genes: Pseudomonas_E_iridis_S37_bc32__testmultiplegenomes.RAST.CDS.1317 or Pseudomonas_E_iridis_S37_bc32__testmultiplegenomes.RAST.CDS.1652

pentose phosphate pathway (oxidative branch) I
1. D glucose 6 phosphate NADP plus 1 oxidoreductase, EC 1.1.1.363, 1.1.1.49
   NADP+ + D-Glucose 6-phosphate → H+ + NADPH + 6-phospho-D-glucono-1,5-lactone  (cytosol)
   Genes: Pseudomonas_E_iridis_S37_bc32__testmultiplegenomes.RAST.CDS.2194 or Pseudomonas_E_iridis_S37_bc32__testmultiplegenomes.RAST.CDS.597

glycerol degradation V
1. Phosphoenolpyruvate glycerone phosphotransferase, EC 2.7.1.121
   Phosphoenolpyruvate + Dihydroxyacetone ⇌ Pyruvate + Dihydroxyacetone phosphate  (cytosol)
   Genes: Pseudomonas_E_iridis_S37_bc32__testmultiplegenomes.RAST.CDS.354 or Pseudomonas_E_iridis_S37_bc32__testmultiplegenomes.RAST.CDS.4131 or Pseudomonas_E_iridis_S37_bc32__testmultiplegenomes.RAST.CDS.3905

choline-O-sulfate degradation
1. Choline sulfate sulfohydrolase, EC 3.1.6.6
   H2O + Choline sulfate → H+ + Sulfate + Choline  (cytosol)
   Genes: Pseudomonas_E_iridis_S37_bc32__testmultiplegenomes.RAST.CDS.4889

Carbon fixation in photosynthetic organisms
1. D Fructose 6 phosphate D glyceraldehyde 3 phosphate glycolaldehyde transferase, EC 2.2.1.1
   D-Fructose 6-phosphate + Glyceraldehyde 3-phosphate ⇌ D-Xylulose 5-phosphate + D-Erythrose 4-phosphate  (cytosol)
   Genes: Pseudomonas_E_iridis_S37_bc32__testmultiplegenomes.RAST.CDS.5459
2. Sedoheptulose 1 7 bisphosphate D glyceraldehyde 3 phosphate lyase, EC 4.1.2.-, 4.1.2.13
   Sedoheptulose 1,7-bisphosphate ⇌ Dihydroxyacetone phosphate + D-Erythrose 4-phosphate  (cytosol)
   Genes: Pseudomonas_E_iridis_S37_bc32__testmultiplegenomes.RAST.CDS.5464

Inositol phosphate metabolism
1. 1D myo Inositol 1 phosphate phosphohydrolase, EC 3.1.3.25
   H2O + 1D-myo-Inositol 1-phosphate → Phosphate + Myo-Inositol  (cytosol)
   Genes: Pseudomonas_E_iridis_S37_bc32__testmultiplegenomes.RAST.CDS.317
2. 1D myo Inositol 4 phosphate phosphohydrolase, EC 3.1.3.25
   H2O + 1D-myo-Inositol 4-phosphate → Phosphate + Myo-Inositol  (cytosol)
   Genes: Pseudomonas_E_iridis_S37_bc32__testmultiplegenomes.RAST.CDS.317

Butanoate metabolism
1. Acetoacetate CoA ligase AMP forming, EC 6.2.1.16
   ATP + CoA + Acetoacetate → H+ + Diphosphate + AMP + Acetoacetyl-CoA  (cytosol)
   Genes: (Pseudomonas_E_iridis_S37_bc32__testmultiplegenomes.RAST.CDS.1344 and (Pseudomonas_E_iridis_S37_bc32__testmultiplegenomes.RAST.CDS.1554 or Pseudomonas_E_iridis_S37_bc32__testmultiplegenomes.RAST.CDS.607 or Pseudomonas_E_iridis_S37_bc32__testmultiplegenomes.RAST.CDS.2048 or Pseudomonas_E_iridis_S37_bc32__testmultiplegenomes.RAST.CDS.764 or Pseudomonas_E_iridis_S37_bc32__testmultiplegenomes.RAST.CDS.606)) or Pseudomonas_E_iridis_S37_bc32__testmultiplegenomes.RAST.CDS.1817

Tyrosine metabolism
1. 4 fumarylacetoacetate fumarylhydrolase, EC 3.7.1.2
   H+ + Fumarate + Acetoacetate ⇌ H2O + 4 Fumarylacetoacetate  (cytosol)
   Genes: Pseudomonas_E_iridis_S37_bc32__testmultiplegenomes.RAST.CDS.4010 or Pseudomonas_E_iridis_S37_bc32__testmultiplegenomes.RAST.CDS.5334
2. Homogentisate oxygen 1 2 oxidoreductase decyclizing, EC 1.13.11.5
   O2 + Homogentisate → H+ + 4 Maleylacetoacetate  (cytosol)
   Genes: Pseudomonas_E_iridis_S37_bc32__testmultiplegenomes.RAST.CDS.4011

superpathway of (Kdo)2-lipid A biosynthesis
1. D arabinose 5 phosphate aldose ketose isomerase, EC 5.3.1.13
   D-Arabinose 5-phosphate ⇌ D-Ribulose 5-phosphate  (cytosol)
   Genes: Pseudomonas_E_iridis_S37_bc32__testmultiplegenomes.RAST.CDS.4061

homospermidine biosynthesis
1. Spermidine putrescine 4 aminobutyltransferase propane 1 3 diamine forming, EC 2.5.1.44, 2.5.1.45
   Putrescine + Spermidine ⇌ Sym-Homospermidine + 1 3 Diaminopropane  (cytosol)
   Genes: Pseudomonas_E_iridis_S37_bc32__testmultiplegenomes.RAST.CDS.782

Caprolactam degradation
1. Cyclohexanone NADPH oxygen oxidoreductase 6 hydroxylating 1 2 lactonizing, EC 1.14.13.22
   H+ + O2 + NADPH + chxn → H2O + NADP+ + h6lactn  (cytosol)
   Genes: Pseudomonas_E_iridis_S37_bc32__testmultiplegenomes.RAST.CDS.2692
2. epsilon Caprolactone lactonohydrolase, EC 3.1.1.-, 3.1.1.17
   H2O + h6lactn ⇌ H+ + 6hdxyhxnt  (cytosol)
   Genes: Pseudomonas_E_iridis_S37_bc32__testmultiplegenomes.RAST.CDS.2602 or Pseudomonas_E_iridis_S37_bc32__testmultiplegenomes.RAST.CDS.2104

L-lysine biosynthesis I
1. L Aspartate 4 semialdehyde hydro lyase adding pyruvate and cyclizing, EC 4.2.1.52
   Pyruvate + L-Aspartate 4-semialdehyde → 2 H2O + H+ + 2,3-Dihydrodipicolinate  (cytosol)
   Genes: Pseudomonas_E_iridis_S37_bc32__testmultiplegenomes.RAST.CDS.3551

L-carnitine degradation II
1. Carnitine NAD plus 3 oxidoreductase, EC 1.1.1.108
   NAD+ + L-Carnitine ⇌ H+ + NADH + 3dhcrntn  (cytosol)
   Genes: Pseudomonas_E_iridis_S37_bc32__testmultiplegenomes.RAST.CDS.5492

Aminobenzoate degradation
1. 4 Nitrophenyl phosphate phosphohydrolase, EC 3.1.3.1, 3.1.3.2, 3.1.3.41
   H2O + 4-nitrophenyl phosphate(2-) → Phosphate + 4-Nitrophenol  (cytosol)
   Genes: Pseudomonas_E_iridis_S37_bc32__testmultiplegenomes.RAST.CDS.5750
2. Acylamide aminohydrolase, EC 3.5.1.4
   H2O + bzam → Ammonium + Benzoate  (cytosol)
   Genes: Pseudomonas_E_iridis_S37_bc32__testmultiplegenomes.RAST.CDS.5566 or Pseudomonas_E_iridis_S37_bc32__testmultiplegenomes.RAST.CDS.339

Biosynthesis of siderophore group nonribosomal peptides
1. Isochorismate pyruvate hydrolase, EC 3.3.2.1
   H2O + Isochorismate → Pyruvate + 2,3-Dihydro-2,3-dihydroxybenzoate  (cytosol)
   Genes: Pseudomonas_E_iridis_S37_bc32__testmultiplegenomes.RAST.CDS.3191 or Pseudomonas_E_iridis_S37_bc32__testmultiplegenomes.RAST.CDS.1516 or Pseudomonas_E_iridis_S37_bc32__testmultiplegenomes.RAST.CDS.2683 or Pseudomonas_E_iridis_S37_bc32__testmultiplegenomes.RAST.CDS.1625 or Pseudomonas_E_iridis_S37_bc32__testmultiplegenomes.RAST.CDS.5684 or Pseudomonas_E_iridis_S37_bc32__testmultiplegenomes.RAST.CDS.1439 or Pseudomonas_E_iridis_S37_bc32__testmultiplegenomes.RAST.CDS.3685

Selenocompound metabolism
1. ATP selenide water phosphotransferase, EC 2.7.9.3
   ATP + H2O + Selenide → 2 H+ + Phosphate + AMP + Selenophosphate  (cytosol)
   Genes: Pseudomonas_E_iridis_S37_bc32__testmultiplegenomes.RAST.CDS.1247

Cyanoamino acid metabolism
1. 5 Glutamyl peptide amino acid 5 glutamyltransferase, EC 2.3.2.2
   L-Glutamate + L-3-Cyanoalanine ⇌ H2O + Gamma-Glutamyl-beta-cyanoalanine  (cytosol)
   Genes: Pseudomonas_E_iridis_S37_bc32__testmultiplegenomes.RAST.CDS.1438 or Pseudomonas_E_iridis_S37_bc32__testmultiplegenomes.RAST.CDS.162

Styrene degradation
1. R05551, EC 3.5.1.4
   H2O + Acrylamide → Ammonium + Acrylic acid  (cytosol)
   Genes: Pseudomonas_E_iridis_S37_bc32__testmultiplegenomes.RAST.CDS.5566 or Pseudomonas_E_iridis_S37_bc32__testmultiplegenomes.RAST.CDS.339

rubber biosynthesis
1. Farnesyl diphosphate Isopentenyl diphosphate farnesyl cistransferase, EC 2.5.1.-
   Isopentenyl diphosphate + Farnesyl diphosphate → H+ + Diphosphate + Trans,trans,cis-Geranylgeranyl diphosphate  (cytosol)
   Genes: Pseudomonas_E_iridis_S37_bc32__testmultiplegenomes.RAST.CDS.3802

Butirosin and neomycin biosynthesis
1. FMNH2 NADP plus oxidoreductase, EC 1.5.1.-, 1.5.1.29, 1.5.1.38
   2 H+ + NADPH + FMN → NADP+ + Reduced FMN  (cytosol)
   Genes: Pseudomonas_E_iridis_S37_bc32__testmultiplegenomes.RAST.CDS.5308

superpathway of purine nucleotides de novo biosynthesis II
1. glycinamide ribonucleotide transformylase, EC 2.1.2.-
   ATP + Formate + N1-(5-Phospho-D-ribosyl)glycinamide → H+ + ADP + Phosphate + N2-Formyl-N1-(5-phospho-D-ribosyl)glycinamide  (cytosol)
   Genes: Pseudomonas_E_iridis_S37_bc32__testmultiplegenomes.RAST.CDS.3895

formaldehyde oxidation II (glutathione-dependent)
1. S hydroxymethylglutathione NADP plus oxidoreductase, EC 1.1.1.284
   NADP+ + Hydroxymethylglutathione ⇌ H+ + NADPH + S-Formylglutathione  (cytosol)
   Genes: Pseudomonas_E_iridis_S37_bc32__testmultiplegenomes.RAST.CDS.3780

glycerol degradation I
1. RXN0 1683cemaizeexpGLYCEROL
   Glycerol [cytosol] ⇌ Glycerol [extracellular space]
   Genes: Pseudomonas_E_iridis_S37_bc32__testmultiplegenomes.RAST.CDS.411

long-chain fatty acid activation
1. acyl coenzyme A ligase, EC 6.2.1.3
   ATP + CoA + Tetradecanoate (n-C14:0) → H+ + Diphosphate + AMP + Tetradecanoyl-CoA (n-C14:0CoA)  (cytosol)
   Genes: Pseudomonas_E_iridis_S37_bc32__testmultiplegenomes.RAST.CDS.607 or Pseudomonas_E_iridis_S37_bc32__testmultiplegenomes.RAST.CDS.764 or Pseudomonas_E_iridis_S37_bc32__testmultiplegenomes.RAST.CDS.2048 or Pseudomonas_E_iridis_S37_bc32__testmultiplegenomes.RAST.CDS.1554 or Pseudomonas_E_iridis_S37_bc32__testmultiplegenomes.RAST.CDS.606
2. acyl coenzyme A ligase, EC 6.2.1.3
   ATP + CoA + Octadecanoate (n-C18:0) → H+ + Diphosphate + AMP + Stearoyl-CoA (n-C18:0CoA)  (cytosol)
   Genes: Pseudomonas_E_iridis_S37_bc32__testmultiplegenomes.RAST.CDS.1554 or Pseudomonas_E_iridis_S37_bc32__testmultiplegenomes.RAST.CDS.607 or Pseudomonas_E_iridis_S37_bc32__testmultiplegenomes.RAST.CDS.764 or Pseudomonas_E_iridis_S37_bc32__testmultiplegenomes.RAST.CDS.2048 or Pseudomonas_E_iridis_S37_bc32__testmultiplegenomes.RAST.CDS.606

Lipoic acid metabolism
1. ATP lipoate adenylyltransferase, EC 2.7.7.63
   ATP + Lipoate → Diphosphate + Lipoyl-AMP(1-)  (cytosol)
   Genes: Pseudomonas_E_iridis_S37_bc32__testmultiplegenomes.RAST.CDS.5612
2. ATP lipoate adenylyltransferase, EC 2.7.7.63
   ATP + Lipoate → Diphosphate + Lipoyl-AMP(1-)  (cytosol)
   Genes: Pseudomonas_E_iridis_S37_bc32__testmultiplegenomes.RAST.CDS.5612

Geraniol degradation
1. 3 hydroxy 3 4 methylpent 3 en 1 ylglutaryl CoA acetate lyase 7 methyl 3 oxooct 6 enoyl CoA forming, EC 4.1.3.26, 4.1.3.4
   3hgcoa ⇌ Acetate + 7moonlcoa  (cytosol)
   Genes: Pseudomonas_E_iridis_S37_bc32__testmultiplegenomes.RAST.CDS.1346

9-decynoate biosynthesis
1. acyl acyl carrier protein synthetase n C10 0, EC 6.2.1.20
   ATP + ACP + Decanoate (n-C10:0) → H+ + Diphosphate + AMP + Decanoyl-ACP (n-C10:0ACP)  (cytosol)
   Genes: Pseudomonas_E_iridis_S37_bc32__testmultiplegenomes.RAST.CDS.3249 or (Pseudomonas_E_iridis_S37_bc32__testmultiplegenomes.RAST.CDS.820 or Pseudomonas_E_iridis_S37_bc32__testmultiplegenomes.RAST.CDS.4499 or Pseudomonas_E_iridis_S37_bc32__testmultiplegenomes.RAST.CDS.4498)

enterobacterial common antigen biosynthesis
1. UDP N acetyl D glucosamine undecaprenyl phosphate N acetyl D glucosamine phosphotransferase, EC 2.7.8.33
   UDP-N-acetyl-D-glucosamine + Undecaprenyl phosphate ⇌ UMP + Undecaprenyl diphospho N-acetyl-glucosamine  (cytosol)
   Genes: Pseudomonas_E_iridis_S37_bc32__testmultiplegenomes.RAST.CDS.918

ATP biosynthesis
1. F1 ATPase, EC 3.6.3.14, 7.1.2.2
   ADP [cytosol] + Phosphate [cytosol] + 4 H+ [extracellular space] ⇌ ATP [cytosol] + H2O [cytosol] + 3 H+ [cytosol]
   Genes: Pseudomonas_E_iridis_S37_bc32__testmultiplegenomes.RAST.CDS.4935 or Pseudomonas_E_iridis_S37_bc32__testmultiplegenomes.RAST.CDS.4934 or (Pseudomonas_E_iridis_S37_bc32__testmultiplegenomes.RAST.CDS.4939 and Pseudomonas_E_iridis_S37_bc32__testmultiplegenomes.RAST.CDS.4936 and Pseudomonas_E_iridis_S37_bc32__testmultiplegenomes.RAST.CDS.4938 and Pseudomonas_E_iridis_S37_bc32__testmultiplegenomes.RAST.CDS.4932 and Pseudomonas_E_iridis_S37_bc32__testmultiplegenomes.RAST.CDS.4940 and Pseudomonas_E_iridis_S37_bc32__testmultiplegenomes.RAST.CDS.4937) or Pseudomonas_E_iridis_S37_bc32__testmultiplegenomes.RAST.CDS.4933

superpathway of histidine, purine, and pyrimidine biosynthesis
1. S dihydroorotate quinone oxidoreductase, EC 1.3.3.1, 1.3.5.2
   dhor_S + Ubiquinone-8 → Orotate + Ubiquinol-8  (cytosol)
   Genes: Pseudomonas_E_iridis_S37_bc32__testmultiplegenomes.RAST.CDS.3099

ketogluconate metabolism
1. 5 dehydro D gluconate NADP plus 2 oxidoreductase, EC 1.1.1.-, 1.1.1.215
   H+ + NADPH + 2,5-diketo-D-gluconate ⇌ NADP+ + 5-Dehydro-D-gluconate  (cytosol)
   Genes: Pseudomonas_E_iridis_S37_bc32__testmultiplegenomes.RAST.CDS.3984

sporopollenin precursors biosynthesis
1. lauroyl CoA hydrolase, EC 3.1.2.2
   H2O + Dodecanoyl-CoA (n-C12:0CoA) → H+ + CoA + Dodecanoate (n-C12:0)  (cytosol)
   Genes: Pseudomonas_E_iridis_S37_bc32__testmultiplegenomes.RAST.CDS.9

Biosynthesis of unsaturated fatty acids
1. Stearoyl CoA hydrolase, EC 3.1.2.2
   H2O + Stearoyl-CoA (n-C18:0CoA) → H+ + CoA + Octadecanoate (n-C18:0)  (cytosol)
   Genes: Pseudomonas_E_iridis_S37_bc32__testmultiplegenomes.RAST.CDS.9

glycerol-3-phosphate to cytochrome bo oxidase electron transfer
1. sn glycerol 3 phosphate ubiquinone 8 oxidoreductase, EC 1.1.5.3, 1.1.99.5
   Glycerol 3-phosphate + Ubiquinone-8 → Dihydroxyacetone phosphate + Ubiquinol-8  (cytosol)
   Genes: Pseudomonas_E_iridis_S37_bc32__testmultiplegenomes.RAST.CDS.408 or Pseudomonas_E_iridis_S37_bc32__testmultiplegenomes.RAST.CDS.4192
2. anaerobic glycerol 3 phosphate dehydrogenase, EC 1.1.5.3, 1.1.99.5
   Glycerol 3-phosphate + 2-Demethylmenaquinone 8 → Dihydroxyacetone phosphate + 2-Demethylmenaquinol 8  (cytosol)
   Genes: Pseudomonas_E_iridis_S37_bc32__testmultiplegenomes.RAST.CDS.408 or Pseudomonas_E_iridis_S37_bc32__testmultiplegenomes.RAST.CDS.4192

Lipid A-core biosynthesis (E. coli K-12)
1. RXN0 5118c, EC 2.4.-.-
   3 H+ + ADP-L-glycero-D-manno-heptose + KDO(2)-lipid (A) ⇌ ADP + Heptosyl-kdo2-lipidA  (cytosol)
   Genes: Pseudomonas_E_iridis_S37_bc32__testmultiplegenomes.RAST.CDS.4464
2. RXN0 5061c, EC 2.-.-.-
   ADP-L-glycero-D-manno-heptose + Heptosyl-kdo2-lipidA ⇌ ADP + Heptosyl-heptosyl-kdo2-lipidA  (cytosol)
   Genes: Pseudomonas_E_iridis_S37_bc32__testmultiplegenomes.RAST.CDS.4465

superpathway of methylglyoxal degradation
1. DLACTDEHYDROGFAD RXNcmetaexpCPD 9956, EC 1.1.-.-, 1.1.2.4, 1.1.5.-
   D-Lactate + Ubiquinone-8 → Pyruvate + Ubiquinol-8  (cytosol)
   Genes: Pseudomonas_E_iridis_S37_bc32__testmultiplegenomes.RAST.CDS.745

TCA cycle VII (acetate-producers)
1. FAD dependent malate dehydrogenase, EC 1.1.5.4, 1.1.99.16
   L-Malate + Ubiquinone-8 → Oxaloacetate + Ubiquinol-8  (cytosol)
   Genes: Pseudomonas_E_iridis_S37_bc32__testmultiplegenomes.RAST.CDS.200 or Pseudomonas_E_iridis_S37_bc32__testmultiplegenomes.RAST.CDS.1473

aerobic respiration I (cytochrome c)
1. dihydronicotinamide adenine dinucleotide coenzyme Q reductase, EC 1.6.5.2, 1.6.5.3, 1.6.5.9
   H+ + NADH + Ubiquinone-8 → NAD+ + Ubiquinol-8  (cytosol)
   Genes: Pseudomonas_E_iridis_S37_bc32__testmultiplegenomes.RAST.CDS.90 or (Pseudomonas_E_iridis_S37_bc32__testmultiplegenomes.RAST.CDS.4894 or Pseudomonas_E_iridis_S37_bc32__testmultiplegenomes.RAST.CDS.4895 or Pseudomonas_E_iridis_S37_bc32__testmultiplegenomes.RAST.CDS.1955 or Pseudomonas_E_iridis_S37_bc32__testmultiplegenomes.RAST.CDS.2789 or Pseudomonas_E_iridis_S37_bc32__testmultiplegenomes.RAST.CDS.3232) or (Pseudomonas_E_iridis_S37_bc32__testmultiplegenomes.RAST.CDS.2918 or Pseudomonas_E_iridis_S37_bc32__testmultiplegenomes.RAST.CDS.3070)
2. fumarate reductase complex ie FRD involved in anaerobic respiration repressed in aerobic respiration, EC 1.3.5.1, 1.3.99.1
   Succinate + Ubiquinone-8 → Fumarate + Ubiquinol-8  (cytosol)
   Genes: (Pseudomonas_E_iridis_S37_bc32__testmultiplegenomes.RAST.CDS.3304 and Pseudomonas_E_iridis_S37_bc32__testmultiplegenomes.RAST.CDS.3303) or Pseudomonas_E_iridis_S37_bc32__testmultiplegenomes.RAST.CDS.3301 or Pseudomonas_E_iridis_S37_bc32__testmultiplegenomes.RAST.CDS.3302

superpathway of phospholipid biosynthesis I (bacteria)
1. acyl CoA sn glycerol 3 phosphate 1 O acyltransferase, EC 2.3.1.15
   Glycerol 3-phosphate + Stearoyl-CoA (n-C18:0CoA) → CoA + 1-octadecanoyl-sn-glycerol 3-phosphate  (cytosol)
   Genes: Pseudomonas_E_iridis_S37_bc32__testmultiplegenomes.RAST.CDS.3824

heterolactic fermentation
1. RXN 3341c, EC 1.1.1.343, 1.1.1.44
   NAD+ + 6-Phospho-D-gluconate → CO2 + NADH + D-Ribulose 5-phosphate  (cytosol)
   Genes: Pseudomonas_E_iridis_S37_bc32__testmultiplegenomes.RAST.CDS.2195

S-methyl-5'-thioadenosine degradation III
1. S methyl 5 thioadenosine amidohydrolase, EC 3.5.4.31
   H2O + H+ + 5-Methylthioadenosine → Ammonium + 5'-Deoxy-5'-methylthioinosine  (cytosol)
   Genes: Pseudomonas_E_iridis_S37_bc32__testmultiplegenomes.RAST.CDS.901
2. S methyl 5 thioinosine phosphate S methyl 5 thio alpha D ribosyl transferase, EC 2.4.2.44
   Phosphate + 5'-Deoxy-5'-methylthioinosine ⇌ Hypoxanthine + 5-Methylthio-5-deoxy-D-ribose 1-phosphate  (cytosol)
   Genes: Pseudomonas_E_iridis_S37_bc32__testmultiplegenomes.RAST.CDS.1096

thiamine diphosphate biosynthesis I (E. coli)
1. thiamin phosphate synthase, EC 2.5.1.3
   2 H+ + 2-Methyl-4-amino-5-hydroxymethylpyrimidine diphosphate + 2-[(2R,5Z)-2-Carboxy-4-methylthiazol-5(2H)-ylidene]ethyl phosphate → Diphosphate + CO2 + Thiamin monophosphate  (cytosol)
   Genes: Pseudomonas_E_iridis_S37_bc32__testmultiplegenomes.RAST.CDS.5786

lipoate biosynthesis and incorporation III (Bacillus)
1. octanoyl GcvH transferase, EC 2.3.1.181
   Octanoyl-ACP (n-C8:0ACP) + Gcv-H ⇌ H+ + ACP + N(6)-octanoyl-L-lysine residue  (cytosol)
   Genes: Pseudomonas_E_iridis_S37_bc32__testmultiplegenomes.RAST.CDS.5765

L-lysine degradation VII
1. RXN 8243c
   Hydrogen peroxide + 6-Amino-2-oxohexanoate → H2O + CO2 + 5-Aminopentanoate  (cytosol)
   Genes: unknown gene

thiazole biosynthesis II (aerobic bacteria)
1. ATP ThiS adenylyltransferase, EC 2.7.7.73, 2.7.7.M15
   Diphosphate + Adenylated-ThiS-Proteins → ATP + C-terminal Gly-Gly residue  (cytosol)
   Genes: Pseudomonas_E_iridis_S37_bc32__testmultiplegenomes.RAST.CDS.2304
2. thiazole synthase, EC 2.8.1.10
   2 H2O + H+ + 2-[(2R,5Z)-2-Carboxy-4-methylthiazol-5(2H)-ylidene]ethyl phosphate + C-terminal Gly-Gly residue → 1-deoxy-D-xylulose 5-phosphate + imogly + C-terminal Gly-NH-CH(2)-C(O)SH residue  (cytosol)
   Genes: Pseudomonas_E_iridis_S37_bc32__testmultiplegenomes.RAST.CDS.5391

guanylyl molybdenum cofactor biosynthesis
1. MobA, EC 2.7.7.77
   GTP + Mo-molybdopterin ⇌ Diphosphate + MGD  (cytosol)
   Genes: Pseudomonas_E_iridis_S37_bc32__testmultiplegenomes.RAST.CDS.1011

glycogen degradation I
1. maltodextrin phosphorylase, EC 2.4.1.1
   Phosphate + Maltotetraose → D-Glucose 1-phosphate + Maltotriose  (cytosol)
   Genes: Pseudomonas_E_iridis_S37_bc32__testmultiplegenomes.RAST.CDS.4590

cytidylyl molybdenum cofactor biosynthesis
1. molybdenum cofactor cytidylyltransferase, EC 2.7.7.76
   CTP + Mo-molybdopterin ⇌ Diphosphate + MCD  (cytosol)
   Genes: Pseudomonas_E_iridis_S37_bc32__testmultiplegenomes.RAST.CDS.2908 or Pseudomonas_E_iridis_S37_bc32__testmultiplegenomes.RAST.CDS.808

biotin biosynthesis II
1. L lysine 8 amino 7 oxononanoate aminotransferase, EC 2.6.1.105
   L-Lysine + 8-Amino-7-oxononanoate ⇌ 7,8-Diaminononanoate + L 2 Aminoadipate 6 semialdehyde  (cytosol)
   Genes: Pseudomonas_E_iridis_S37_bc32__testmultiplegenomes.RAST.CDS.5434

bis(guanylyl molybdenum cofactor) biosynthesis
1. R_rxn41683
   H+ + Mo-molybdopterin + M02488 ⇌ H2O + bis(molybdenum cofactor)  (cytosol)
   Genes: Pseudomonas_E_iridis_S37_bc32__testmultiplegenomes.RAST.CDS.1011
2. R_rxn44539, EC 2.7.7.77
   2 GTP + bis(molybdenum cofactor) ⇌ 2 Diphosphate + bis(guanylyl molybdopterin) cofactor  (cytosol)
   Genes: Pseudomonas_E_iridis_S37_bc32__testmultiplegenomes.RAST.CDS.1011

pyoverdine I biosynthesis
1. R_rxn42682, EC 1.14.13.195
   O2 + NADPH + Ornithine ⇌ H2O + NADP+ + (2S)-2-azaniumyl-5-(hydroxyamino)pentanoate  (cytosol)
   Genes: Pseudomonas_E_iridis_S37_bc32__testmultiplegenomes.RAST.CDS.3015 or Pseudomonas_E_iridis_S37_bc32__testmultiplegenomes.RAST.CDS.3015

arsenic detoxification (yeast)
1. arsenite proton antiport
   H+ [extracellular space] + Arsenite [cytosol] ⇌ H+ [cytosol] + Arsenite [extracellular space]
   Genes: Pseudomonas_E_iridis_S37_bc32__testmultiplegenomes.RAST.CDS.2513

methylerythritol phosphate pathway I
1. R_rxn43581, EC 1.17.7.3
   H2O + 1-hydroxy-2-methyl-2-(E)-butenyl 4-diphosphate + Oxidized-flavodoxins ⇌ 2 H+ + 2-C-methyl-D-erythritol 2,4-cyclodiphosphate + Reduced-flavodoxins  (cytosol)
   Genes: Pseudomonas_E_iridis_S37_bc32__testmultiplegenomes.RAST.CDS.333

methanogenesis from H2 and CO2
1. R_rxn46184, EC 1.2.7.12
   H2O + 2 Oxidized ferredoxin + Formyl-methanofurans ⇌ H+ + CO2 + 2 Reduced ferredoxin + Methanofurans  (cytosol)
   Genes: Pseudomonas_E_iridis_S37_bc32__testmultiplegenomes.RAST.CDS.5074

cyanophycin metabolism
1. R_rxn46365, EC 6.3.2.29
   ATP + L-Aspartate + [L-4-(L-arginin-2-N-yl)aspartate]3 ⇌ H+ + ADP + Phosphate + cyanophycin primer-L-aspartate  (cytosol)
   Genes: Pseudomonas_E_iridis_S37_bc32__testmultiplegenomes.RAST.CDS.878

prenylated FMNH2 biosynthesis
1. R_rxn46694, EC 2.5.1.129
   Reduced FMN + DMAP ⇌ Phosphate + 3,3,4,5-tetramethyl-7-[(2S,3S,4R)-2,3,4-trihydroxy-5-(phosphonatooxy)pentyl]-2,3-dihydro-1H,7H-naphtho[1,8-fg]pteridine-9,11(8H,10H)-dione  (cytosol)
   Genes: Pseudomonas_E_iridis_S37_bc32__testmultiplegenomes.RAST.CDS.1482 or Pseudomonas_E_iridis_S37_bc32__testmultiplegenomes.RAST.CDS.5742